One subsystem of filtered-Reactions.tbl (DriesClose/Validation-PaRMMoSaHN), a genome-scale metabolic model of an organism or community that the file does not name: 6 reactions and 5 genes.

- H2O + PPi → 2 Phosphate + H+ in the cytosol. diphosphate phosphohydrolase (EC 3.6.1.1), encoded by EABAIN_09875. KEGG R00004; MetaNetX MNXR100808.
- H2O + Triphosphate → PPi + Phosphate + H+ in the cytosol. Triphosphate phosphohydrolase (EC 3.6.1.1), encoded by EABAIN_09875. KEGG R00138; MetaNetX MNXR103069.
- PRPP + Adenine → PPi + H+ + AMP in the cytosol. AMP:diphosphate phospho-D-ribosyltransferase (EC 2.4.2.7), encoded by EABAIN_00100 or EABAIN_03250 or EABAIN_07840. KEGG R00190; MetaNetX MNXR95482.
- PRPP + Guanine → PPi + H+ + GMP in the cytosol. GMP:diphosphate 5-phospho-alpha-D-ribosyltransferase (EC 2.4.2.7), encoded by EABAIN_00100 or EABAIN_03250 or EABAIN_06105 or EABAIN_07840. KEGG R01229; MetaNetX MNXR100409.
- PRPP + 5-Amino-4-imidazolecarboxyamide → PPi + H+ + AICAR in the cytosol. 1-(5'-Phosphoribosyl)-5-amino-4-imidazolecarboxamide:pyrophosphate phosphoribosyltransferase (EC 2.4.2.7), encoded by EABAIN_03250. KEGG R04378; MetaNetX MNXR95483.
- PPi + H+ + AICAR ⇌ PRPP + C04051 in the cytosol. adenine phosphoribosyltransferase (EC 2.4.2.7), encoded by EABAIN_03250. KEGG R04378; MetaNetX MNXR95483.

Genes: EABAIN_09875, EABAIN_00100, EABAIN_03250, EABAIN_07840, EABAIN_06105

Subsystem: glyphosate degradation III